Path2Models BMID000000142519: Biosynthesis of siderophore group nonribosomal peptides
Organism: Prevotella intermedia (strain 17)
1 reaction and 1 gene.
The model assigns no subsystems; reactions are grouped by the KEGG pathway of their KEGG reaction, so a group may be only a fragment of its pathway. Arrows are two-way because the pipeline did not curate directions.

1. chorismate hydroxymutase (MNXR3070_i), EC 5.4.4.2, 5.4.99.6
   chorismate(2-) <=> isochorismate(2-)  (intracellular)
   Genes: PIN17_A1106
   KEGG R01717